# Pentose phosphate pathway - Bifidobacterium bifidum PRL2010
KEGG pathway bbp00030
Organism: Bifidobacterium bifidum PRL2010 (Prokaryotes > Bacteria > Actinomycetota > Bifidobacterium)
Derived from the reference map by orthology, which does not show that the pathway is active here.
Class: Metabolism > Carbohydrate metabolism

Pentose phosphate pathway (Pentose phosphate cycle) (module M00004, complete in this genome)
1) beta-D-Glucose 6-phosphate => D-Glucono-1,5-lactone 6-phosphate. beta-D-Glucose 6-phosphate + NADP+ <=> D-Glucono-1,5-lactone 6-phosphate + NADPH + H+ (R02736, EC 1.1.1.363, 1.1.1.49). Catalysed by glucose-6-phosphate 1-dehydrogenase: zwf (BBPR_1500). Alternatively: beta-D-Glucose 6-phosphate + NAD+ <=> D-Glucono-1,5-lactone 6-phosphate + NADH + H+ (R10907, EC 1.1.1.363). Catalysed by glucose-6-phosphate 1-dehydrogenase: zwf.
2) D-Glucono-1,5-lactone 6-phosphate => 6-Phospho-D-gluconate. D-Glucono-1,5-lactone 6-phosphate + H2O <=> 6-Phospho-D-gluconate (R02035, EC 3.1.1.31). Catalysed by 6-phosphogluconolactonase: pgl (BBPR_1498).
3) 6-Phospho-D-gluconate => D-Ribulose 5-phosphate. 6-Phospho-D-gluconate + NADP+ <=> D-Ribulose 5-phosphate + CO2 + NADPH + H+ (R01528, EC 1.1.1.44). Catalysed by 6-phosphogluconate dehydrogenase: gnt (BBPR_1497). Alternatively: 6-Phospho-D-gluconate + NAD+ <=> D-Ribulose 5-phosphate + CO2 + NADH + H+ (R10221, EC 1.1.1.343). Catalysed by 6-phosphogluconate dehydrogenase: gnt.
4) D-Ribulose 5-phosphate <=> D-Xylulose 5-phosphate (R01529, EC 5.1.3.1). Catalysed by ribulose-phosphate 3-epimerase: rpe (BBPR_0998).
5) From the product of step 3: D-Ribulose 5-phosphate <=> D-Ribose 5-phosphate. D-Ribose 5-phosphate <=> D-Ribulose 5-phosphate (R01056, EC 5.3.1.6). Catalysed by ribose 5-phosphate isomerase A: rpi (BBPR_1516).
6) D-Ribose 5-phosphate + D-Xylulose 5-phosphate <=> Sedoheptulose 7-phosphate + D-Glyceraldehyde 3-phosphate. Sedoheptulose 7-phosphate + D-Glyceraldehyde 3-phosphate <=> D-Ribose 5-phosphate + D-Xylulose 5-phosphate (R01641, EC 2.2.1.1). Catalysed by transketolase: tkt (BBPR_1028).
7) Sedoheptulose 7-phosphate + D-Glyceraldehyde 3-phosphate <=> D-Erythrose 4-phosphate + D-Fructose 6-phosphate (R08575, EC 2.2.1.2). Catalysed by transaldolase: tal (BBPR_1029).
8) D-Erythrose 4-phosphate + D-Xylulose 5-phosphate <=> D-Fructose 6-phosphate + D-Glyceraldehyde 3-phosphate. D-Fructose 6-phosphate + D-Glyceraldehyde 3-phosphate <=> D-Erythrose 4-phosphate + D-Xylulose 5-phosphate (R01067, EC 2.2.1.1). Catalysed by transketolase: tkt.
9) D-Fructose 6-phosphate <=> alpha-D-Glucose 6-phosphate. alpha-D-Glucose 6-phosphate <=> D-Fructose 6-phosphate (R13199, EC 5.3.1.9). Catalysed by glucose-6-phosphate isomerase: gpi (BBPR_0354).
10) alpha-D-Glucose 6-phosphate <=> beta-D-Glucose 6-phosphate (R02739, EC 5.3.1.9). Catalysed by glucose-6-phosphate isomerase: gpi.

Further reactions
  D-Fructose 1,6-bisphosphate <=> D-Glyceraldehyde 3-phosphate. D-Fructose 1,6-bisphosphate <=> Glycerone phosphate + D-Glyceraldehyde 3-phosphate (R01068, EC 4.1.2.13). Catalysed by fructose-bisphosphate aldolase, class II: fba (BBPR_0139).
  D-Ribose 5-phosphate <=> 5-Phospho-alpha-D-ribose 1-diphosphate. ATP + D-Ribose 5-phosphate <=> AMP + 5-Phospho-alpha-D-ribose 1-diphosphate (R01049, EC 2.7.6.1). Catalysed by ribose-phosphate pyrophosphokinase: prsA (BBPR_0265), BBPR_1126.
  D-Xylulose 5-phosphate => D-Glyceraldehyde 3-phosphate. D-Xylulose 5-phosphate + Orthophosphate <=> Acetyl phosphate + D-Glyceraldehyde 3-phosphate + H2O (R01621, EC 4.1.2.9). Catalysed by xylulose-5-phosphate/fructose-6-phosphate phosphoketolase: BBPR_0768.
  alpha-D-Glucose 6-phosphate <=> beta-D-Fructose 6-phosphate (R02740, EC 5.3.1.9). Catalysed by glucose-6-phosphate isomerase: gpi.
  alpha-D-Ribose 1-phosphate <=> D-Ribose 5-phosphate (R01057, EC 5.4.2.2). Catalysed by phosphoglucomutase: pgm (BBPR_1512).

Modules complete in this genome
  Pentose phosphate pathway (Pentose phosphate cycle) (M00004)
  PRPP biosynthesis, ribose-5P => PRPP (M00005)
  Pentose phosphate pathway, oxidative phase, glucose-6P => ribulose-5P (M00006)
  Pentose phosphate pathway, non-oxidative phase, fructose-6P => ribose-5P (M00007)
